A KEGG organism pathway
Organism: Escherichia coli O145:H28 RM13514 (EHEC) (Prokaryotes > Bacteria > Enterobacteria > Escherichia)
Genes are placed on KEGG's reference pathway by orthology. The organism may not use every step.

Genes
- rfe (ECRM13514_4844): Undecaprenyl-phosphate N-acetylglucosaminyl 1-phosphate transferase [K02851; EC 2.7.8.33, 2.7.8.35]
- wbuB (ECRM13514_2751): UDP-N-acetylglucosamine 2-epimerase [K23189]
- ECRM13514_2757: hypothetical protein [K23191]

This pathway is O-Antigen repeat unit biosynthesis - Escherichia coli O145:H28 RM13514 (EHEC).
KEGG pathway ecoo00542
Class: Metabolism > Glycan biosynthesis and metabolism

O-antigen is a repetitive glycan polymer synthesized as the most variable part in the lipopolysaccharide (LPS) biosynthesis (map00541). Structural diversity of O-antigen repeat units results from genetic diversity as summarized here for completely sequenced Escherichia coli genomes, many of which are for pathogenic strains.
